55507.0 (lanl/friendlyNets): Starch and sucrose metabolism
Organism: Schwartzia succinivorans
5 reactions and 4 genes.
The model file names no subsystems; reactions are grouped by the subsystem or pathway that their identifiers have in BiGG, VMH, KEGG or MetaCyc, so a group may be only a fragment of its pathway.

reaction | equation | compartment | EC | gene rule | PMID
rxn00695_c0: ATP:alpha-D-glucose-1-phosphate adenylyltransferase | ATP + Glucose-1-phosphate → ADPglucose + PPi | cytosol | 2.7.7.27 | MBE6095886.1 and MBE6095885.1 | -
rxn01132_c0: Maltose:phosphate 1-beta-D-glucosyltransferase | Phosphate + Maltose ⇌ beta-D-Glucose 1-phosphate + D-Glucose | cytosol | 2.4.1.8 | MBE6095884.1 | -
rxn08127_c0: Amylomaltase (maltotetraose) | Maltose + Maltotetraose ⇌ D-Glucose + Maltopentaose | cytosol | 2.4.1.25, 2.4.1.8, 3.2.1.20 | MBE6095881.1 | -
rxn08128_c0: Amylomaltase (maltopentaose) | Maltose + Maltopentaose ⇌ Maltohexaose + D-Glucose | cytosol | 2.4.1.25, 2.4.1.8, 3.2.1.20 | MBE6095881.1 | -
rxn08126_c0: Amylomaltase (maltotriose) | Amylotriose + Maltose ⇌ D-Glucose + Maltotetraose | cytosol | 2.4.1.25, 2.4.1.8, 3.2.1.20 | MBE6095881.1 | -